One subsystem of S_flexneri (behzadk/ParaGEM), a genome-scale metabolic model of an organism or community that the file does not name: 176 reactions and 170 genes.
The model file names no subsystems; reactions are grouped by the subsystem or pathway that their identifiers have in BiGG, VMH, KEGG or MetaCyc, so a group may be only a fragment of its pathway.

1. 4-amino-4-deoxychorismate synthase, EC 2.6.1.85
   Chorismate + L-Glutamine -> 4-amino-4-deoxychorismate + L-Glutamate  (cytosol)
   Genes: AAP16912_1 and AAP19336_1

2. 4-aminobenzoate synthase, EC 4.1.3.38
   4-amino-4-deoxychorismate -> 4-Aminobenzoate + H+ + Pyruvate  (cytosol)
   Genes: AAP16607_1 or AAP16608_1

3. Dihydropteroate synthase, EC 2.5.1.15
   4-Aminobenzoate + 6-hydroxymethyl-dihydropterin pyrophosphate -> Dihydropteroate + Diphosphate  (cytosol)
   Genes: AAP17863_1 or AAP18497_1

4. Dihydrofolate synthase, EC 6.3.2.17
   ATP + Dihydropteroate + L-Glutamate -> ADP + 7,8-Dihydrofolate + H+ + Phosphate  (cytosol)
   Genes: AAP17722_1

5. Dihydrofolate reductase, EC 1.5.1.3
   7,8-Dihydrofolate + H+ + NADPH <-> NADP+ + 5,6,7,8-Tetrahydrofolate  (cytosol)
   Genes: AAP15591_1 or AAP17098_1

6. 1-deoxy-D-xylulose 5-phosphate synthase, EC 2.2.1.7
   Glyceraldehyde 3-phosphate + H+ + Pyruvate -> CO2 + 1-deoxy-D-xylulose 5-phosphate  (cytosol)
   Genes: AAP15891_1

7. 1-deoxy-D-xylulose reductoisomerase, EC 1.1.1.267
   1-deoxy-D-xylulose 5-phosphate + H+ + NADPH -> 2-C-methyl-D-erythritol 4-phosphate + NADP+  (cytosol)
   Genes: AAP15706_1

8. 2-C-methyl-D-erythritol 4-phosphate cytidylyltransferase, EC 2.7.7.60
   2-C-methyl-D-erythritol 4-phosphate + CTP + H+ -> 4-(cytidine 5'-diphospho)-2-C-methyl-D-erythritol + Diphosphate  (cytosol)
   Genes: AAP18085_1

9. 4-(cytidine 5'-diphospho)-2-C-methyl-D-erythritol kinase, EC 2.7.1.148
   4-(cytidine 5'-diphospho)-2-C-methyl-D-erythritol + ATP -> 2-phospho-4-(cytidine 5'-diphospho)-2-C-methyl-D-erythritol + ADP + H+  (cytosol)
   Genes: AAP16710_1

10. 2-C-methyl-D-erythritol 2,4-cyclodiphosphate synthase, EC 4.6.1.12
   2-phospho-4-(cytidine 5'-diphospho)-2-C-methyl-D-erythritol -> 2-C-methyl-D-erythritol 2,4-cyclodiphosphate + CMP  (cytosol)
   Genes: AAP18084_1

11. 2C-methyl-D-erythritol 2,4 cyclodiphosphate dehydratase
   2-C-methyl-D-erythritol 2,4-cyclodiphosphate + NADH -> 1-hydroxy-2-methyl-2-(E)-butenyl 4-diphosphate + H2O + NAD+  (cytosol)
   Genes: AAP17888_1

12. 1-hydroxy-2-methyl-2-(E)-butenyl 4-diphosphate reductase (dmpp), EC 1.17.1.2
   H+ + 1-hydroxy-2-methyl-2-(E)-butenyl 4-diphosphate + NADH -> Dimethylallyl diphosphate + H2O + NAD+  (cytosol)
   Genes: AAP15573_1 or AAP16423_1

13. Dimethylallyltranstransferase, EC 2.5.1.1
   Dimethylallyl diphosphate + Isopentenyl diphosphate -> Geranyl diphosphate + Diphosphate  (cytosol)
   Genes: AAP15892_1

14. Geranyltranstransferase, EC 2.5.1.10
   Geranyl diphosphate + Isopentenyl diphosphate -> Farnesyl diphosphate + Diphosphate  (cytosol)
   Genes: AAP15892_1

15. Octaprenyl pyrophosphate synthase, EC 2.5.1.90
   Farnesyl diphosphate + 5 Isopentenyl diphosphate -> All-trans-Octaprenyl diphosphate + 5 Diphosphate  (cytosol)
   Genes: AAP18507_1

16. 1,4-dihydroxy-2-naphthoate octaprenyltransferase
   1,4-Dihydroxy-2-naphthoate + All-trans-Octaprenyl diphosphate -> 2-Demethylmenaquinone 8 + CO2 + H+ + Diphosphate  (cytosol)
   Genes: AAP18759_1

17. S-adenosylmethione:2-demethylmenaquinone methyltransferase
   2-Demethylmenaquinone 8 + S-Adenosyl-L-methionine -> S-Adenosyl-L-homocysteine + H+ + Menaquinone 8  (cytosol)
   Genes: AAP17327_1 or AAP18760_1 or AAP18852_1

18. L-aspartate oxidase
   L-Aspartate + Menaquinone 8 -> H+ + Iminoaspartate + Menaquinol 8  (cytosol)

19. Quinolinate synthase, EC 2.5.1.72
   Dihydroxyacetone phosphate + Iminoaspartate -> 2 H2O + Phosphate + Quinolinate  (cytosol)
   Genes: AAP16071_1

20. Nicotinate-nucleotide diphosphorylase (carboxylating), EC 2.4.2.19
   2 H+ + 5-Phospho-alpha-D-ribose 1-diphosphate + Quinolinate -> CO2 + Nicotinate D-ribonucleotide + Diphosphate  (cytosol)
   Genes: AAP15651_1 or AAP16692_1

21. 1,4-dihydroxy-2-naphthoate octaprenyltransferase, EC 2.5.1.74
   1,4-Dihydroxy-2-naphthoate + H+ + All-trans-Octaprenyl diphosphate -> 2-Demethylmenaquinol 8 + CO2 + Diphosphate  (cytosol)
   Genes: AAP18759_1

22. S-adenosylmethione:2-demthylmenaquinole methyltransferase (menaquinone 8), EC 2.1.1.163
   2-Demethylmenaquinol 8 + S-Adenosyl-L-methionine -> S-Adenosyl-L-homocysteine + H+ + Menaquinol 8  (cytosol)
   Genes: AAP18852_1

23. Hydroxybenzoate octaprenyltransferase, EC 2.5.1.39
   4-Hydroxybenzoate + All-trans-Octaprenyl diphosphate -> 3-Octaprenyl-4-hydroxybenzoate + Diphosphate  (cytosol)
   Genes: AAP18612_1

24. Octaprenyl-hydroxybenzoate decarboxylase, EC 4.1.1.98
   3-Octaprenyl-4-hydroxybenzoate + H+ -> 2-Octaprenylphenol + CO2  (cytosol)
   Genes: AAP17718_1 or AAP18077_1 or AAP18078_1 or AAP18844_1 or (AAP17718_1 and AAP18844_1)

25. 2-Octaprenylphenol hydroxylase
   2-Octaprenylphenol + 0.5 O2 -> 2-Octaprenyl-6-hydroxyphenol  (cytosol)
   Genes: AAP18850_1

26. Undecaprenyl diphosphate synthase, EC 2.5.1, 2.5.1.31, 2.5.1.
   Farnesyl diphosphate + 8 Isopentenyl diphosphate -> 8 Diphosphate + Undecaprenyl diphosphate  (cytosol)
   Genes: AAP15707_1

27. Isopentenyl-diphosphate D-isomerase, EC 5.3.3.2
   Isopentenyl diphosphate <-> Dimethylallyl diphosphate  (cytosol)
   Genes: AAP17706_1 or AAP18182_1

28. 1-hydroxy-2-methyl-2-(E)-butenyl 4-diphosphate reductase (ipdp), EC 1.17.1.2
   H+ + 1-hydroxy-2-methyl-2-(E)-butenyl 4-diphosphate + NADH -> H2O + Isopentenyl diphosphate + NAD+  (cytosol)
   Genes: AAP15573_1 or AAP16423_1

29. 2C-methyl-D-erythritol 2,4 cyclodiphosphate dehydratase
   2-C-methyl-D-erythritol 2,4-cyclodiphosphate + 2 Flavodoxin reduced + H+ -> 2 Flavodoxin semi oxidized + 1-hydroxy-2-methyl-2-(E)-butenyl 4-diphosphate + H2O  (cytosol)
   Genes: (AAP16118_1 and AAP17888_1) or (AAP17888_1 and AAP18188_1)

30. Pyridoxine 5'-phosphate synthase
   1-deoxy-D-xylulose 5-phosphate + NAD+ + O-Phospho-4-hydroxy-L-threonine -> CO2 + H+ + 2 H2O + NADH + Pyridoxine 5'-phosphate + Phosphate  (cytosol)
   Genes: AAP15595_1 and AAP17947_1

31. Pyridoxine 5'-phosphate oxidase, EC 1.4.3.5
   O2 + Pyridoxine 5'-phosphate -> Hydrogen peroxide + Pyridoxal 5'-phosphate  (cytosol)
   Genes: AAP17131_1 or AAP19522_1

32. D-alanine transaminase
   D-Alanine + Pyridoxal 5'-phosphate -> Pyridoxamine 5'-phosphate + Pyruvate  (cytosol)
   Genes: AAP16331_1 or AAP17919_1

33. Pyridoxamine 5'-phosphate oxidase, EC 1.4.3.5
   H2O + O2 + Pyridoxamine 5'-phosphate -> Hydrogen peroxide + Ammonium + Pyridoxal 5'-phosphate  (cytosol)
   Genes: AAP17131_1 or AAP19522_1

34. Alanine transaminase
   L-Alanine + Pyridoxal 5'-phosphate -> Pyridoxamine 5'-phosphate + Pyruvate  (cytosol)
   Genes: AAP16331_1 or AAP17919_1

35. Pyridoxal 5-phosphate phosphatase, EC 3.1.3.74
   H2O + Pyridoxal 5'-phosphate -> Phosphate + Pyridoxal  (cytosol)
   Genes: AAP15924_1 or AAP16055_1 or AAP18859_1

36. Pyridoxal kinase, EC 2.7.1.35
   ATP + Pyridoxal -> ADP + H+ + Pyridoxal 5'-phosphate  (cytosol)
   Genes: AAP17129_1 or AAP17793_1

37. Pyridoxine 5-phosphate phosphatase, EC 3.1.3.74
   H2O + Pyridoxine 5'-phosphate -> Phosphate + Pyridoxine  (cytosol)
   Genes: AAP16055_1

38. Pyridoxine kinase, EC 2.7.1.35
   ATP + Pyridoxine -> ADP + H+ + Pyridoxine 5'-phosphate  (cytosol)
   Genes: AAP17793_1

39. Thiazole phosphate synthesis
   ATP + L-Cysteine + 1-deoxy-D-xylulose 5-phosphate + L-Tyrosine -> 4-Methyl-5-(2-phosphoethyl)-thiazole + L-Alanine + AMP + CO2 + H+ + H2O + Diphosphate + 4-Hydroxy-benzyl alcohol  (cytosol)
   Genes: AAP17799_1 and AAP18019_1 and AAP18020_1 and AAP18021_1 and AAP18426_1 and AAP18429_1

40. Thiamine-phosphate diphosphorylase, EC 2.5.1.3
   2-Methyl-4-amino-5-hydroxymethylpyrimidine diphosphate + 4-Methyl-5-(2-phosphoethyl)-thiazole + H+ -> Diphosphate + Thiamin monophosphate  (cytosol)
   Genes: AAP18707_1

41. Thiamine-phosphate kinase, EC 2.7.4.16
   ATP + Thiamin monophosphate -> ADP + Thiamine diphosphate  (cytosol)
   Genes: AAP15889_1 or AAP15894_1

42. 2-oxoglutarate decarboxylase, EC 4.1.1.71
   2-Oxoglutarate + H+ + Thiamine diphosphate -> CO2 + Succinate semialdehyde-thiamin diphosphate anion  (cytosol)
   Genes: AAP17676_1

43. 2-succinyl-6-hydroxy-2,4-cyclohexadiene 1-carboxylate synthase
   Isochorismate + Succinate semialdehyde-thiamin diphosphate anion -> 2-Succinyl-6-hydroxy-2,4-cyclohexadiene-1-carboxylate + Pyruvate + Thiamine diphosphate  (cytosol)
   Genes: AAP17676_1

44. O-succinylbenzoate-CoA synthase, EC 4.2.1.113
   2-Succinyl-6-hydroxy-2,4-cyclohexadiene-1-carboxylate -> H2O + O-Succinylbenzoate  (cytosol)
   Genes: AAP17673_1

45. O-succinylbenzoate-CoA ligase, EC 6.2.1.26
   ATP + CoA + O-Succinylbenzoate -> AMP + Diphosphate + O-Succinylbenzoyl-CoA  (cytosol)
   Genes: AAP17672_1

46. 1,4-dihydroxy-2-napthoyl-CoA synthase
   H+ + O-Succinylbenzoyl-CoA -> 1,4-dihydroxy-2-napthoyl-CoA + H2O  (cytosol)
   Genes: AAP17674_1

47. 1,4-dihydroxy-2-napthoyl-CoA thioesterase
   1,4-dihydroxy-2-napthoyl-CoA + H2O -> CoA + 1,4-Dihydroxy-2-naphthoate + H+  (cytosol)
   Genes: AAP16078_1

48. Naphthoate synthase, EC 4.1.3.36
   O-Succinylbenzoyl-CoA -> CoA + 1,4-Dihydroxy-2-naphthoate  (cytosol)
   Genes: AAP17674_1

49. Thiamin pyrophosphatase, EC 3.6.1.15
   H2O + Thiamine diphosphate -> H+ + Phosphate + Thiamin monophosphate  (cytosol)
   Genes: AAP16659_1

50. Acidphosphatase, EC 3.1.3.2
   2 H2O + Thiamine diphosphate -> H+ + 2 Phosphate + Thiamin  (cytosol)

51. Thiamine kinase, EC 2.7.1.89
   ATP + Thiamin -> ADP + H+ + Thiamin monophosphate  (cytosol)
   Genes: AAP16616_1

52. Gamma-glutamylcysteine synthetase, EC 6.3.2.2
   ATP + L-Cysteine + L-Glutamate -> ADP + Gamma-L-Glutamyl-L-cysteine + H+ + Phosphate  (cytosol)
   Genes: AAP18034_1

53. Glutathione synthetase, EC 6.3.2.3
   ATP + Gamma-L-Glutamyl-L-cysteine + Glycine -> ADP + Reduced glutathione + H+ + Phosphate  (cytosol)
   Genes: AAP18244_1

54. Glutathione oxidoreductase, EC 1.8.1.7
   Oxidized glutathione + H+ + NADPH <-> 2 Reduced glutathione + NADP+  (cytosol)
   Genes: AAP19199_1

55. Glutamyl-tRNA synthetase, EC 6.1.1.24
   ATP + L-Glutamate + TRNA (Glu) -> AMP + L-Glutamyl-tRNA(Glu) + Diphosphate  (cytosol)
   Genes: AAP15680_1 or AAP17782_1

56. Glutamyl-tRNA reductase, EC 1.2.1.70
   L-Glutamyl-tRNA(Glu) + H+ + NADPH -> L-Glutamate 1-semialdehyde + NADP+ + TRNA (Glu)  (cytosol)
   Genes: AAP16712_1

57. Glutamate-1-semialdehyde aminotransferase, EC 5.4.3.8
   L-Glutamate 1-semialdehyde <-> 5-Amino-4-oxopentanoate  (cytosol)
   Genes: AAP15690_1

58. Porphobilinogen synthase, EC 4.2.1.24
   2 5-Amino-4-oxopentanoate -> H+ + 2 H2O + Porphobilinogen  (cytosol)
   Genes: AAP15794_1

59. Hydroxymethylbilane synthase, EC 4.3.1.8
   H2O + 4 Porphobilinogen -> Hydroxymethylbilane + 4 Ammonium  (cytosol)
   Genes: AAP18884_1

60. Uroporphyrinogen-III synthase, EC 4.2.1.75
   Hydroxymethylbilane -> H2O + Uroporphyrinogen III  (cytosol)
   Genes: AAP18885_1

61. Uroporphyrinogen methyltransferase, EC 2.1.1.107
   2 S-Adenosyl-L-methionine + Uroporphyrinogen III -> 2 S-Adenosyl-L-homocysteine + Dihydrosirohydrochlorin + H+  (cytosol)
   Genes: AAP18886_1 or AAP19328_1

62. Sirohydrochlorin dehydrogenase (NAD), EC 1.3.1.76
   Dihydrosirohydrochlorin + NAD+ -> H+ + NADH + Sirohydrochlorin  (cytosol)
   Genes: AAP19328_1

63. Sirohydrochlorin ferrochelatase, EC 4.99.1.4
   Fe2+ + Sirohydrochlorin -> 3 H+ + Siroheme  (cytosol)
   Genes: AAP19328_1

64. Uroporphyrinogen decarboxylase (uroporphyrinogen III), EC 4.1.1.37
   4 H+ + Uroporphyrinogen III -> 4 CO2 + Coproporphyrinogen III  (cytosol)
   Genes: AAP18703_1

65. Oxygen Independent coproporphyrinogen-III oxidase, EC 1.3.99.22
   2 S-Adenosyl-L-methionine + Coproporphyrinogen III -> 2 CO2 + 2 5'-Deoxyadenosine + 2 L-Methionine + Protoporphyrinogen IX  (cytosol)
   Genes: AAP18252_1 or AAP18826_1

66. 5'-deoxyadenosine nuclosidase
   5'-Deoxyadenosine + H2O -> 5'-deoxyribose + Adenine  (cytosol)
   Genes: AAP15695_1

67. Protoporphyrinogen oxidase (aerobic), EC 1.3.3.4
   1.5 O2 + Protoporphyrinogen IX -> 3 H2O + Protoporphyrin  (cytosol)
   Genes: AAP16714_1 or AAP18837_1

68. Ferrochelatase, EC 4.99.1.1
   Fe2+ + Protoporphyrin -> 2 H+ + Protoheme  (cytosol)
   Genes: AAP15952_1

69. Protoporphyrinogen oxidase (anaerobic), EC 1.3.3.4
   3 Fumarate + Protoporphyrinogen IX -> Protoporphyrin + 3 Succinate  (cytosol)
   Genes: AAP18837_1

70. O-Phospho-4-hydroxy-L-threonine:2-oxoglutarate aminotransferase, EC 2.6.1.52
   L-Glutamate + 2-Oxo-3-hydroxy-4-phosphobutanoate <-> 2-Oxoglutarate + O-Phospho-4-hydroxy-L-threonine  (cytosol)
   Genes: AAP16418_1

71. 2-succinyl-5-enolpyruvyl-6-hydroxy-3-cyclohexene-1-carboxylate synthase, EC 2.2.1.9
   2-Oxoglutarate + H+ + Isochorismate -> 2-succinyl-5-enolpyruvyl-6-hydroxy-3-cyclohexene-1-carboxylate + CO2  (cytosol)
   Genes: AAP17676_1

72. 2-succinyl-6-hydroxy-2,4-cyclohexadiene 1-carboxylate synthase, EC 4.2.99.20
   2-succinyl-5-enolpyruvyl-6-hydroxy-3-cyclohexene-1-carboxylate -> 2-Succinyl-6-hydroxy-2,4-cyclohexadiene-1-carboxylate + Pyruvate  (cytosol)
   Genes: AAP17675_1

73. 4-Hydroxy-L-threonine synthase, EC 4.2.3.1
   H2O + O-Phospho-4-hydroxy-L-threonine -> 4-Hydroxy-L-threonine + Phosphate  (cytosol)
   Genes: AAP15551_1

74. 4-Hydroxy-L-threonine kinase, EC 2.7.1
   4-Hydroxy-L-threonine + ATP -> ADP + H+ + O-Phospho-4-hydroxy-L-threonine  (cytosol)
   Genes: AAP15550_1

75. 4-amino-2-methyl-5-phosphomethylpyrimidine synthetase
   5-amino-1-(5-phospho-D-ribosyl)imidazole + H2O -> 4-Amino-2-methyl-5-phosphomethylpyrimidine + 2 Formate + 4 H+  (cytosol)
   Genes: AAP18706_1

76. Phosphomethylpyrimidine kinase, EC 2.7.4.7
   4-Amino-2-methyl-5-phosphomethylpyrimidine + ATP -> 2-Methyl-4-amino-5-hydroxymethylpyrimidine diphosphate + ADP  (cytosol)
   Genes: AAP17522_1

77. 2-Methyl-4-amino-5-hydroxymethylpyrimidine diphosphatase
   2-Methyl-4-amino-5-hydroxymethylpyrimidine diphosphate + H2O -> 4-Amino-2-methyl-5-phosphomethylpyrimidine + H+ + Phosphate  (cytosol)
   Genes: AAP15924_1 or AAP16659_1

78. 4-amino-2-methyl-5-phosphomethylpyrimidine synthetase
   5-amino-1-(5-phospho-D-ribosyl)imidazole + H2O + NAD+ -> 4-Amino-2-methyl-5-phosphomethylpyrimidine + 2 Formate + 3 H+ + NADH  (cytosol)
   Genes: AAP18706_1

79. Aspartate 1-decarboxylase, EC 4.1.1.15
   L-Aspartate + H+ -> Beta-Alanine + CO2  (cytosol)
   Genes: AAP15672_1

80. Pantothenate synthase, EC 6.3.2.1
   Beta-Alanine + ATP + (R)-Pantoate -> AMP + H+ + (R)-Pantothenate + Diphosphate  (cytosol)
   Genes: AAP15674_1

81. Pantothenate kinase, EC 2.7.1.33
   ATP + (R)-Pantothenate -> D-4'-Phosphopantothenate + ADP + H+  (cytosol)
   Genes: AAP18721_1

82. Phosphopantothenate-cysteine ligase, EC 6.3.2.5
   D-4'-Phosphopantothenate + CTP + L-Cysteine -> N-((R)-4-Phosphopantothenoyl)-L-cysteine + CMP + H+ + Diphosphate  (cytosol)
   Genes: AAP19067_1

83. Phosphopantothenoylcysteine decarboxylase, EC 4.1.1.36
   N-((R)-4-Phosphopantothenoyl)-L-cysteine + H+ -> CO2 + Pantetheine 4'-phosphate  (cytosol)
   Genes: AAP19067_1

84. Pantetheine-phosphate adenylyltransferase, EC 2.7.7.3
   ATP + H+ + Pantetheine 4'-phosphate -> Dephospho-CoA + Diphosphate  (cytosol)
   Genes: AAP19072_1

85. Dephospho-CoA kinase, EC 2.7.1.24
   ATP + Dephospho-CoA -> ADP + CoA + H+  (cytosol)
   Genes: AAP15646_1

86. Biotin synthase (ala-L producing)
   L-Cysteine + Dethiobiotin -> L-Alanine + Biotin + 2 H+  (cytosol)
   Genes: AAP16237_1

87. Biotin synthase, EC 2.8.1.6
   Dethiobiotin + 2 Sulfur <-> Biotin + Hydrogen sulfide  (cytosol)

88. Biotin synthase, EC 2.8.1.6
   S-Adenosyl-L-methionine + Dethiobiotin + Sulfur -> Biotin + 5'-Deoxyadenosine + H+ + L-Methionine  (cytosol)
   Genes: AAP16237_1

89. Cobinamide adenyltransferase, EC 2.5.1.17
   ATP + Cobinamide + H+ <-> Adenosyl cobinamide + Inorganic triphosphate  (cytosol)
   Genes: AAP16770_1

90. Cob(I)alamin adenosyltransferase, EC 2.5.1.17
   ATP + Cob(I)alamin + H+ <-> Adenosylcobalamin + Inorganic triphosphate  (cytosol)
   Genes: AAP16770_1

91. Cobinamide adenyltransferase
   ATP + Cobinamide + H2O -> Adenosyl cobinamide + Phosphate + Diphosphate  (cytosol)
   Genes: AAP16770_1

92. Cob(I)alamin adenosyltransferase, EC 2.5.1.17
   ATP + Cob(I)alamin + H2O -> Adenosylcobalamin + Phosphate + Diphosphate  (cytosol)
   Genes: AAP16770_1

93. Chorismate pyruvate lyase, EC 4.1.3.40
   Chorismate -> 4-Hydroxybenzoate + Pyruvate  (cytosol)
   Genes: AAP18611_1

94. Cyclic pyranopterin monophosphate synthase, EC 4.1.99.18
   GTP + H2O -> Cyclic pyranopterin monophosphate + Diphosphate  (cytosol)
   Genes: AAP16243_1 and AAP16245_1

95. Molybdopterin synthase
   Cyclic pyranopterin monophosphate + Cu2+ + 2 MoaD Protein with thiocarboxylate -> 5 H+ + 2 MoaD Protein with carboxylate + Molybdopterin  (cytosol)
   Genes: AAP16246_1 and AAP16247_1

96. Molybdopterin synthase sulfurylase
   ATP + H+ + MoaD Protein with carboxylate -> MoaD Protein with bound AMP + Diphosphate  (cytosol)
   Genes: AAP16286_1

97. MoaD sulfuration (nadh, assumed)
   IscS with bound sulfur + MoaD Protein with bound AMP + NADH -> AMP + IscS sulfur acceptor protein + MoaD Protein with thiocarboxylate + NAD+  (cytosol)
   Genes: AAP16246_1 and AAP17901_1

98. ISC Cysteine desulfuration
   L-Cysteine + IscS sulfur acceptor protein -> L-Alanine + IscS with bound sulfur  (cytosol)
   Genes: AAP17901_1

99. ISC [2Fe-2S] regeneration
   [2Fe-1S] desulfurated iron-sulfur cluster + IscS with bound sulfur + IscU scaffold protein -> 4 H+ + IscS sulfur acceptor protein + IscU with bound [2Fe-2S] cluster  (cytosol)
   Genes: AAP17900_1 and AAP17901_1

100. ISC [2Fe-2S] Synthesis II
   FADH2 + 2 Fe2+ + 2 IscS with bound sulfur + IscU with bound [2Fe-2S] cluster -> FAD + 6 H+ + 2 IscS sulfur acceptor protein + IscU with two bound [2Fe-2S] clusters  (cytosol)
   Genes: AAP17900_1 and AAP17901_1 and AAP18882_1

101. ISC [4Fe-4S] Reduction
   FADH2 + 2 H+ + IscU with two bound [2Fe-2S] clusters -> FAD + IscU with bound [4Fe-4S] cluster  (cytosol)
   Genes: AAP17900_1

102. ISC [4Fe-4S] Transfer
   4 H+ + IscU with bound [4Fe-4S] cluster -> [4Fe-4S] iron-sulfur cluster + IscU scaffold protein  (cytosol)
   Genes: AAP17899_1 and AAP17900_1

103. Iron-sulfur cluster damage (peroxide, spontaneous)
   2 [4Fe-4S] iron-sulfur cluster + 2 H+ + Hydrogen peroxide -> 2 [3Fe-4S] damaged iron-sulfur cluster + 2 Fe3+ + 2 H2O  (cytosol)
   Genes: none (spontaneous)

104. Iron-sulfur cluster repair
   [3Fe-4S] damaged iron-sulfur cluster + Fe2+ -> [4Fe-4S] iron-sulfur cluster  (cytosol)
   Genes: AAP19481_1

105. Iron-sulfur cluster damage (nitrous oxide, spontaneous)
   2 [4Fe-4S] iron-sulfur cluster + 2 H+ + 2 Nitric oxide -> 2 [3Fe-4S] damaged iron-sulfur cluster + 2 Fe3+ + H2O + Nitrous oxide  (cytosol)
   Genes: none (spontaneous)

106. Fe(III) reduction
   FADH2 + 2 Fe3+ -> FAD + 2 Fe2+ + 2 H+  (cytosol)
   Genes: AAP18843_1

107. SUF [2Fe-2S] Synthesis II
   ATP + FADH2 + 2 Fe2+ + H2O + SufBCD with bound [2Fe-2S] cluster + 2 SufSE with bound sulfur -> ADP + FAD + 7 H+ + Phosphate + SufBCD with two bound [2Fe-2S] clusters + 2 SufSE sulfur acceptor complex  (cytosol)
   Genes: AAP17173_1 and AAP17174_1 and AAP17175_1 and AAP17176_1 and AAP17177_1 and AAP18882_1

108. SUF [4Fe-4S] Reduction
   FADH2 + 2 H+ + SufBCD with two bound [2Fe-2S] clusters -> FAD + SufBCD with bound [4Fe-4S] cluster  (cytosol)
   Genes: AAP17175_1 and AAP17176_1 and AAP17177_1

109. SUF [4Fe-4S] Transfer
   4 H+ + SufBCD with bound [4Fe-4S] cluster -> [4Fe-4S] iron-sulfur cluster + SufBCD scaffold complex  (cytosol)
   Genes: AAP17175_1 and AAP17176_1 and AAP17177_1 and AAP17178_1

110. Lipoate synthase
   [4Fe-4S] iron-sulfur cluster + 2 S-Adenosyl-L-methionine + H+ + NAD+ + Octanoate (protein bound) -> [2Fe-2S] iron-sulfur cluster + 2 5'-Deoxyadenosine + 2 Fe2+ + Lipoate (protein bound) + 2 L-Methionine + NADH  (cytosol)
   Genes: AAP16160_1

111. Biotin synthase
   [2Fe-2S] iron-sulfur cluster + S-Adenosyl-L-methionine + Dethiobiotin -> [2Fe-1S] desulfurated iron-sulfur cluster + Biotin + 5'-Deoxyadenosine + H+ + L-Methionine  (cytosol)
   Genes: AAP16237_1

112. SUF [2Fe-2S] regeneration
   [2Fe-1S] desulfurated iron-sulfur cluster + ATP + H2O + SufBCD scaffold complex + SufSE with bound sulfur -> ADP + 5 H+ + Phosphate + SufBCD with bound [2Fe-2S] cluster + SufSE sulfur acceptor complex  (cytosol)
   Genes: AAP17173_1 and AAP17174_1 and AAP17175_1 and AAP17176_1 and AAP17177_1

113. SUF [2Fe-2S] Transfer
   4 H+ + SufBCD with bound [2Fe-2S] cluster -> [2Fe-2S] iron-sulfur cluster + SufBCD scaffold complex  (cytosol)
   Genes: AAP17175_1 and AAP17176_1 and AAP17177_1 and AAP17178_1

114. SUF Cysteine desulfuration
   L-Cysteine + SufSE sulfur acceptor complex -> L-Alanine + SufSE with bound sulfur  (cytosol)
   Genes: AAP17173_1 and AAP17174_1

115. ISC [2Fe-2S] Transfer
   4 H+ + IscU with bound [2Fe-2S] cluster -> [2Fe-2S] iron-sulfur cluster + IscU scaffold protein  (cytosol)
   Genes: AAP17899_1 and AAP17900_1

116. Molybdopterin adenylyltransferase, EC 2.7.7.75
   ATP + H+ + Molybdopterin -> Adenylated molybdopterin + Diphosphate  (cytosol)
   Genes: AAP15555_1 or AAP16244_1

117. Bis-molybdenum cofactor synthase
   Molybdenum cofactor + Adenylated molybdopterin -> AMP + Bis-molybdenum cofactor + Cu2+  (cytosol)
   Genes: AAP16287_1

118. Bis-molybdopterin guanine dinucleotide synthase (single GDP)
   Bis-molybdenum cofactor + GTP + H+ -> Bis-molybdopterin mono-guanine dinucleotide + Diphosphate  (cytosol)
   Genes: AAP18835_1 or (AAP18835_1 and AAP18836_1)

119. Bis-molybdopterin guanine dinucleotide synthase
   Bis-molybdopterin mono-guanine dinucleotide + GTP + H+ -> Bis-molybdopterin guanine dinucleotide + Diphosphate  (cytosol)
   Genes: AAP18835_1 or (AAP18835_1 and AAP18836_1)

120. Molybdenum cofactor synthase
   2 H+ + Molybdate + Adenylated molybdopterin -> AMP + Cu2+ + H2O + Molybdenum cofactor  (cytosol)
   Genes: AAP16287_1

121. 3,4-Dihydroxy-2-butanone-4-phosphate synthase, EC 4.1.99.12
   D-Ribulose 5-phosphate -> 3,4-dihydroxy-2-butanone 4-phosphate + Formate + H+  (cytosol)
   Genes: AAP18372_1

122. Riboflavin synthase, EC 2.5.1.78
   4-(1-D-Ribitylamino)-5-aminouracil + 3,4-dihydroxy-2-butanone 4-phosphate -> 6,7-Dimethyl-8-(1-D-ribityl)lumazine + 2 H2O + Phosphate  (cytosol)
   Genes: AAP17158_1

123. Riboflavin synthase, EC 2.5.1.9
   2 6,7-Dimethyl-8-(1-D-ribityl)lumazine -> 4-(1-D-Ribitylamino)-5-aminouracil + Riboflavin  (cytosol)
   Genes: AAP15887_1

124. Flavin reductase, EC 1.5.1.41
   H+ + NADPH + Riboflavin -> NADP+ + Reduced riboflavin  (cytosol)
   Genes: AAP18843_1 or (AAP18093_1 and AAP18094_1)

125. Flavin reductase (NAD), EC 1.5.1.41
   H+ + NADH + Riboflavin -> NAD+ + Reduced riboflavin  (cytosol)
   Genes: AAP18843_1

126. Riboflavin kinase, EC 2.7.1.26
   ATP + Riboflavin -> ADP + FMN + H+  (cytosol)
   Genes: AAP15569_1

127. FMN adenylyltransferase, EC 2.7.7.2
   ATP + FMN + H+ -> FAD + Diphosphate  (cytosol)
   Genes: AAP15569_1

128. FMN reductase, EC 1.5.1.42
   FMN + H+ + NADH -> Reduced FMN + NAD+  (cytosol)
   Genes: AAP16450_1 or AAP18406_1 or AAP18843_1 or AAP19006_1

129. FMN reductase, EC 1.5.1.39
   FMN + H+ + NADPH -> Reduced FMN + NADP+  (cytosol)
   Genes: AAP16450_1 or AAP18843_1 or AAP19006_1 or (AAP18093_1 and AAP18094_1)

130. 2,3-dihydroxybenzoylserine hydrolase
   2,3-dihydroxybenzoylserine + H2O -> 2,3-Dihydroxybenzoate + L-Serine  (cytosol)

131. 2,3-dihydro-2,3-dihydroxybenzoate dehydrogenase, EC 1.3.1.28
   2,3-Dihydro-2,3-dihydroxybenzoate + NAD+ <-> 2,3-Dihydroxybenzoate + H+ + NADH  (cytosol)
   Genes: AAP16030_1

132. 2,3-dihydroxybenzoate adenylate synthase, EC 2.7.7.58
   2,3-Dihydroxybenzoate + ATP + H+ -> (2,3-Dihydroxybenzoyl)adenylate + Diphosphate  (cytosol)
   Genes: AAP16028_1

133. Enterochelin synthase
   3 (2,3-Dihydroxybenzoyl)adenylate + 3 L-seryl-AMP -> 6 AMP + Enterochelin + 9 H+  (cytosol)
   Genes: AAP16017_1

134. Enterochelin synthase
   3 (2,3-Dihydroxybenzoyl)adenylate + 3 L-seryl-AMP -> 6 AMP + Enterochelin + 6 H+  (cytosol)
   Genes: AAP16017_1

135. 2,3-dihydroxybenzoate adenylate synthase, EC 2.7.7.58
   2,3-Dihydroxybenzoate + ATP -> (2,3-Dihydroxybenzoyl)adenylate + Diphosphate  (cytosol)
   Genes: AAP16028_1

136. (L-seryl)adenylate synthase
   ATP + H+ + L-Serine <-> Diphosphate + L-seryl-AMP  (cytosol)
   Genes: AAP16020_1

137. 1-Deoxy-D-xylulose kinase, EC 2.7.1
   ATP + 1-deoxy-D-xylulose -> ADP + 1-deoxy-D-xylulose 5-phosphate + H+  (cytosol)
   Genes: AAP19131_1

138. Erythrose 4-phosphate dehydrogenase, EC 1.2.1.72
   D-Erythrose 4-phosphate + H2O + NAD+ <-> 4-Phospho-D-erythronate + 2 H+ + NADH  (cytosol)
   Genes: AAP16937_1 or AAP18216_1

139. Erythronate 4-phosphate (4per) dehydrogenase, EC 1.1.1.290
   4-Phospho-D-erythronate + NAD+ <-> H+ + NADH + 2-Oxo-3-hydroxy-4-phosphobutanoate  (cytosol)
   Genes: AAP17727_1

140. FAD reductase, EC 1.5.1.45
   FAD + H+ + NADH -> FADH2 + NAD+  (cytosol)
   Genes: AAP17523_1 or AAP18843_1 or AAP19569_1

141. FAD reductase, EC 1.5.1.45
   FAD + H+ + NADPH -> FADH2 + NADP+  (cytosol)
   Genes: AAP18093_1 and AAP18094_1

142. GDP diphosphokinase, EC 2.7.6.5
   ATP + GDP -> AMP + H+ + Guanosine 3',5'-bis(diphosphate)  (cytosol)
   Genes: AAP18110_1 or AAP19056_1

143. Guanosine-3',5'-bis(diphosphate) 3'-diphosphatase, EC 3.1.7.2
   H2O + Guanosine 3',5'-bis(diphosphate) -> GDP + Diphosphate  (cytosol)
   Genes: AAP19056_1

144. Glutathione hydralase (periplasmic), EC 3.4.19, 3.4.19.13
   Reduced glutathione + H2O -> Cys-Gly + L-Glutamate  (periplasm)
   Genes: AAP19257_1

145. GTP cyclohydrolase I, EC 3.5.4.16
   GTP + H2O -> 2-Amino-4-hydroxy-6-(erythro-1,2,3-trihydroxypropyl)dihydropteridine triphosphate + Formate + H+  (cytosol)
   Genes: AAP17576_1

146. Dihydroneopterin triphosphate pyrophosphatase, EC 3.6.1.67
   2-Amino-4-hydroxy-6-(erythro-1,2,3-trihydroxypropyl)dihydropteridine triphosphate + H2O -> Dihydroneopterin monophosphate + H+ + Diphosphate  (cytosol)
   Genes: AAP15642_1 or AAP17255_1 or AAP18152_1 or AAP18863_1

147. Dihydroneopterin monophosphate dephosphorylase, EC 3.6.1.-
   Dihydroneopterin monophosphate + H2O -> Dihydroneopterin + Phosphate  (cytosol)
   Genes: AAP18152_1 or AAP18863_1

148. Dihydroneopterin aldolase reversible, EC 4.1.2.25
   Dihydroneopterin <-> 6-hydroxymethyl dihydropterin + Glycolaldehyde  (cytosol)
   Genes: AAP18387_1

149. 6-hydroxymethyl-dihydropterin pyrophosphokinase, EC 2.7.6.3
   6-hydroxymethyl dihydropterin + ATP -> 6-hydroxymethyl-dihydropterin pyrophosphate + AMP + H+  (cytosol)
   Genes: AAP15678_1

150. GTP cyclohydrolase II (25drapp), EC 3.5.4.25
   GTP + 3 H2O -> 2,5-Diamino-6-(ribosylamino)-4-(3H)-pyrimidinone 5'-phosphate + Formate + 2 H+ + Diphosphate  (cytosol)
   Genes: AAP16777_1

151. Diaminohydroxyphosphoribosylaminopryrimidine deaminase (25drapp), EC 3.5.4.26
   2,5-Diamino-6-(ribosylamino)-4-(3H)-pyrimidinone 5'-phosphate + H+ + H2O -> 5-Amino-6-(5'-phosphoribosylamino)uracil + Ammonium  (cytosol)
   Genes: AAP15886_1

152. 5-amino-6-(5-phosphoribosylamino)uracil reductase, EC 1.1.1.193
   5-Amino-6-(5'-phosphoribosylamino)uracil + H+ + NADPH -> 5-Amino-6-(5'-phosphoribitylamino)uracil + NADP+  (cytosol)
   Genes: AAP15886_1

153. Pyrimidine phosphatase, EC 3.1.3.-
   5-Amino-6-(5'-phosphoribitylamino)uracil + H2O -> 4-(1-D-Ribitylamino)-5-aminouracil + Phosphate  (cytosol)

154. GTP diphosphokinase, EC 2.7.6.5
   ATP + GTP -> AMP + Guanosine 3'-diphosphate 5'-triphosphate + H+  (cytosol)
   Genes: AAP18110_1

155. Guanosine 3'-diphosphate 5'-triphosphate 3'-diphosphatase, EC 3.1.7.2
   Guanosine 3'-diphosphate 5'-triphosphate + H2O -> GTP + Diphosphate  (cytosol)
   Genes: AAP19056_1

156. Guanosine-5'-triphosphate,3'-diphosphate diphosphatase, EC 3.6.1.40
   Guanosine 3'-diphosphate 5'-triphosphate + H2O -> H+ + Phosphate + Guanosine 3',5'-bis(diphosphate)  (cytosol)
   Genes: AAP18908_1

157. Hydroxyethylthiazole kinase, EC 2.7.1.50
   4-Methyl-5-(2-hydroxyethyl)-thiazole + ATP -> 4-Methyl-5-(2-phosphoethyl)-thiazole + ADP + H+  (cytosol)
   Genes: AAP17523_1

158. Hydroxymethylpyrimidine kinase (ATP), EC 2.7.1.49
   4-Amino-5-hydroxymethyl-2-methylpyrimidine + ATP -> 4-Amino-2-methyl-5-phosphomethylpyrimidine + ADP + H+  (cytosol)
   Genes: AAP17522_1 or AAP17793_1

159. Isochorismate synthase, EC 5.4.4.2
   Chorismate <-> Isochorismate  (cytosol)
   Genes: AAP17677_1

160. Isochorismatase, EC 3.3.2.1
   H2O + Isochorismate -> 2,3-Dihydro-2,3-dihydroxybenzoate + Pyruvate  (cytosol)
   Genes: AAP16029_1

161. Lipoate-ATP adenylate transferase, EC 2.7.7.63
   ATP + Lipoate -> Lipoyl-AMP + Diphosphate  (cytosol)
   Genes: AAP19607_1

162. Lipoyl-adenylate protein ligase
   Lipoyl-AMP -> AMP + Lipoate (protein bound)  (cytosol)
   Genes: AAP19607_1

163. Lipoyl(octanoyl) transferase
   H+ + Octanoyl-ACP (n-C8:0ACP) -> Acyl carrier protein + Octanoate (protein bound)  (cytosol)
   Genes: AAP16158_1

164. 3-methyl-2-oxobutanoate hydroxymethyltransferase, EC 2.1.2.11
   3-Methyl-2-oxobutanoate + H2O + 5,10-Methylenetetrahydrofolate -> 2-Dehydropantoate + 5,6,7,8-Tetrahydrofolate  (cytosol)
   Genes: AAP15675_1

165. 2-dehydropantoate 2-reductase, EC 1.1.1.169
   2-Dehydropantoate + H+ + NADPH -> NADP+ + (R)-Pantoate  (cytosol)
   Genes: AAP15896_1 or AAP18911_1

166. NAD diphosphatase, EC 3.6.1.9
   H2O + NAD+ -> AMP + 2 H+ + NMN  (cytosol)
   Genes: AAP17786_1 or AAP18704_1

167. Nicotinamide-nucleotide adenylyltransferase, EC 2.7.7.18
   ATP + H+ + NMN -> NAD+ + Diphosphate  (cytosol)
   Genes: AAP16149_1 or AAP19610_1

168. NAD kinase, EC 2.7.1.23
   ATP + NAD+ -> ADP + H+ + NADP+  (cytosol)
   Genes: AAP17994_1

169. NAD nucleosidase, EC 3.5.1.-
   H2O + NAD+ -> ADPribose + H+ + Nicotinamide  (cytosol)

170. Nicotinamidase, EC 3.5.1.19
   H2O + Nicotinamide -> Nicotinate + Ammonium  (cytosol)
   Genes: AAP16947_1

171. Nicotinic acid mononucleotide pyrophosphorylase, EC 6.3.4.21
   ATP + H2O + Nicotinate + 5-Phospho-alpha-D-ribose 1-diphosphate -> ADP + Nicotinate D-ribonucleotide + Phosphate + Diphosphate  (cytosol)
   Genes: AAP16443_1

172. NAD synthase (nh3), EC 6.3.1.5
   ATP + Deamino-NAD+ + Ammonium -> AMP + H+ + NAD+ + Diphosphate  (cytosol)
   Genes: AAP16971_1

173. Nmn hydrolysis, EC 3.1.3.5
   H2O + NMN -> Phosphate + N Ribosylnicotinamide C11H15N2O5  (extracellular space)
   Genes: AAP18093_1 or AAP18095_1

174. Octanoate non-lipoylated apo domain ligase
   ATP + H+ + Octanoate (n-C8:0) -> AMP + Octanoate (protein bound) + Diphosphate  (cytosol)
   Genes: AAP19607_1

175. Pyridoxamine kinase, EC 2.7.1.35
   ATP + Pyridoxamine -> ADP + H+ + Pyridoxamine 5'-phosphate  (cytosol)
   Genes: AAP17793_1

176. Ribosylnicotinamide kinase, EC 2.7.1.22
   ATP + N Ribosylnicotinamide C11H15N2O5 -> ADP + H+ + NMN  (cytosol)
   Genes: AAP15953_1 or AAP19610_1

Subsystem: Cofactor and Prosthetic Group Biosynthesis